One subsystem of AGORA2 Cronobacter sakazakii E764, a genome-scale metabolic model of Cronobacter sakazakii E764, version 2.01: 34 reactions and 43 genes.

1. 2-Hydroxy-3-keto-5-methylthiopentenyl-1-phosphate isomerase, EC 5.3.2.5
   2-Hydroxy-3-keto-5-methylthiopentenyl-1-phosphate → 2,3-diketo-5-methylthio-1-phosphopentane  (cytosol)
   Genes: UOK_RS0118630
   MetaNetX MNXR20759

2. Acireductone Synthase (Homo Sapiens)
   2,3-diketo-5-methylthio-1-phosphopentane + H2O → 1,2-Dihydroxy-5-(Methylthio)Pent-1-En-3-One + H+ + phosphate  (cytosol)
   Genes: UOK_RS0118630
   MetaNetX MNXR71471

3. Acireductone Dixoygenase 1 (Homo Sapiens)
   1,2-Dihydroxy-5-(Methylthio)Pent-1-En-3-One + O2 → 2-keto-4-methylthiobutyrate + Formate + H+  (cytosol)
   Genes: UOK_RS0118635
   MetaNetX MNXR81721

4. 2-keto-4-methylthiobutyrate transamination, EC 2.6.1.5, 2.6.1.57
   2-keto-4-methylthiobutyrate + L-glutamate → 2-Oxoglutarate + L-methionine  (cytosol)
   Genes: UOK_RS0118620
   KEGG R07396; MetaNetX MNXR95923

5. Methionine Adenosyltransferase, EC 2.5.1.6
   ATP + H2O + L-methionine → S-Adenosyl-L-methionine + phosphate + Diphosphate  (cytosol)
   Genes: UOK_RS0101940
   Rhea 21083; KEGG R00177; MetaNetX MNXR101407

6. Methyltransferase, EC 2.1.1.-
   5 Methyltetrahydropteroyltri L glutamate + S-Adenosyl-L-homocysteine + H+ ⇌ S-Adenosyl-L-methionine + Tetrahydropteroyltri L glutamate  (cytosol)
   Genes: UOK_RS0103840
   MetaNetX MNXR29256

7. S-adenosyl-L-methionine:S-adenosyl-L-methionine 3-amino-3-carboxypropyltransferase
   3 S-Adenosyl-L-methionine ⇌ 3 5-Methylthioadenosine + 4 H+ + Nicotianamine  (cytosol)
   Genes: WP_038881350.1 or UOK_RS0110490

8. homocysteine S-methyltransferase, EC 2.1.1.10
   S-Adenosyl-L-methionine + L-homocysteine → S-Adenosyl-L-homocysteine + H+ + L-methionine  (cytosol)
   Genes: WP_007865067.1 or UOK_RS0119780
   MetaNetX MNXR2929

9. Adenosylhomocysteinase, EC 3.3.1.1
   S-Adenosyl-L-homocysteine + H2O ⇌ Adenosine + L-homocysteine  (cytosol)
   Genes: WP_038881382.1 or WP_038879883.1 or UOK_RS0119720
   MetaNetX MNXR578

10. Cystathionine Beta-Synthase, EC 4.2.1.22
   L-homocysteine + L-serine → L-cystathionine + H2O  (cytosol)
   Genes: (UOK_RS0118930 or WP_038881304.1) or (WP_038881304.1 or UOK_RS0118930)
   Rhea 10115; KEGG R01290; MetaNetX MNXR97019

11. Cystathionine G-Lyase, EC 4.4.1.1
   L-cystathionine + H2O → 2-Oxobutanoate + L-cysteine + Ammonium  (cytosol)
   Genes: UOK_RS0118925
   Rhea 14008; KEGG R01001; MetaNetX MNXR97012

12. O-succinylhomoserine lyase (elimination), reversible, EC 4.2.99.9
   H2O + O-Succinyl-L-homoserine ⇌ 2-Oxobutanoate + H+ + Ammonium + Succinate  (cytosol)
   Genes: metB or UOK_RS0106125
   MetaNetX MNXR84197

13. O-succinylhomoserine lyase reversible, EC 4.2.99.9
   L-cysteine + O-Succinyl-L-homoserine ⇌ L-cystathionine + H+ + Succinate  (cytosol)
   Genes: UOK_RS0106125 or metB
   MetaNetX MNXR15065

14. cystathionine b-lyase, EC 4.4.1.8
   L-cystathionine + H2O → L-homocysteine + Ammonium + Pyruvate  (cytosol)
   Genes: WP_038881301.1 or UOK_RS0112720
   MetaNetX MNXR93712

15. Homocysteine Methyltransferase, EC 2.1.1.10
   L-homocysteine + S-Methyl-L-methionine → H+ + 2 L-methionine  (cytosol)
   Genes: UOK_RS0119780 or WP_007865067.1
   MetaNetX MNXR2930

16. methionine g lyase, EC 4.4.1.11
   H2O + L-methionine → 2-Oxobutanoate + Methanethiol + Ammonium  (cytosol)
   Genes: UOK_RS0112440
   MetaNetX MNXR83302

17. L-methionine methanethiol-lyase
   L-methionine ⇌ 2-Aminobut-2-enoate + Methanethiol  (cytosol)
   Genes: UOK_RS0112440

18. L-methionine-S-oxide reductase, reversible, EC 1.8.4.13, 1.8.4.14
   L-Methionine Sulfoxide + Reduced thioredoxin ⇌ H2O + L-methionine + Oxidized thioredoxin  (cytosol)
   Genes: UOK_RS0102715
   MetaNetX MNXR83306

19. 5-MethyltetrahydrofolateL-homocysteine S-methyltransferase, EC 2.1.1.13
   5-Methyltetrahydrofolate + L-homocysteine ⇌ H+ + L-methionine + 5,6,7,8-Tetrahydrofolate  (cytosol)
   Genes: UOK_RS0103505
   MetaNetX MNXR3495

20. cysteine synthase (Thiosulfate), EC 2.5.1.47
   O-Acetyl-L-serine + Reduced thioredoxin + thiosulfate(2-) ⇌ Acetate + L-cysteine + H+ + Sulfite + Oxidized thioredoxin  (cytosol)
   Genes: WP_038881350.1 or UOK_RS0110490
   MetaNetX MNXR82091

21. Cysteine Desulfhydrase, EC 4.4.1.1
   L-cysteine + H2O → Hydrogen sulfide + Ammonium + Pyruvate  (cytosol)
   Genes: UOK_RS0118925 or WP_038881301.1
   MetaNetX MNXR82085

22. cysteine synthase, EC 2.5.1.47
   O-Acetyl-L-serine + Hydrogen sulfide → Acetate + L-cysteine + H+  (cytosol)
   Genes: (WP_038881350.1 or UOK_RS0110490) or (WP_007869807.1 or UOK_RS0110465 or UOK_RS0119310)
   MetaNetX MNXR30965

23. O-Acetyl-L-homoserine succinate-lyase (adding cysteine), EC 2.5.1.48
   O-Acetyl-L-homoserine + L-cysteine → Acetate + L-cystathionine + H+  (cytosol)
   Genes: UOK_RS0106125 or metB
   MetaNetX MNXR79604

24. 3-sulfolactate bisulfite-lyase
   3-Sulfolactate ⇌ H+ + Pyruvate + Sulfite  (cytosol)
   Genes: UOK_RS0115425 or gloA or WP_038880912.1

25. 3-Mercaptopyruvate:Cyanide Sulfurtransferase, EC 2.8.1.2
   3-mercaptopyruvate + Sulfite → Pyruvate + thiosulfate(2-)  (cytosol)
   Genes: bioB or UOK_RS0117915
   Rhea 21743; KEGG R03105

26. 5 methyltetrahydropteroyltriglutamate homocysteine S methyltransferase, EC 2.1.1.14
   5 Methyltetrahydropteroyltri L glutamate + L-homocysteine → L-methionine + Tetrahydropteroyltri L glutamate  (cytosol)
   Genes: UOK_RS0103840
   MetaNetX MNXR7613

27. S-adenosylhomocysteine nucleosidase reversible, EC 3.2.2.9
   S-Adenosyl-L-homocysteine + H2O ⇌ Adenine + S-Ribosyl-L-homocysteine  (cytosol)
   Genes: UOK_RS0109455 and UOK_RS0109455
   MetaNetX MNXR579

28. S-ribosylhomocysteine cleavage enzyme, EC 4.4.1.21
   S-Ribosyl-L-homocysteine → 4,5-dihydroxy-2,3-pentanedione + L-homocysteine  (cytosol)
   Genes: luxS or UOK_RS0101035
   MetaNetX MNXR4623

29. homoserine O-succinyltransferase, EC 2.3.1.46
   L-homoserine + Succinyl-CoA → CoA + O-Succinyl-L-homoserine  (cytosol)
   Genes: metA or UOK_RS0103530
   MetaNetX MNXR3051

30. 3-Mercaptolactate:NAD+ Oxidoreductase, EC 1.1.1.27
   3-Mercaptolactate + NAD+ ⇌ H+ + 3-mercaptopyruvate + NADH  (cytosol)
   Genes: UOK_RS0106215 or UOK_RS0114510 or WP_038880416.1
   MetaNetX MNXR69411

31. 3-Mercaptopyruvate Sulfurtransferase, EC 2.8.1.2
   hydrogen cyanide + 3-mercaptopyruvate → H+ + Pyruvate + thiocyanate  (cytosol)
   Genes: bioB or UOK_RS0117915
   KEGG R03106; MetaNetX MNXR101422

32. RE3009C
   Phosphoadenosine phosphosulfate + Reduced thioredoxin → 2 H+ + adenosine 3,5-bismonophosphate(4-) + Sulfite + Oxidized thioredoxin  (cytosol)
   Genes: (UOK_RS0101250 and unknown gene) or WP_038880383.1
   MetaNetX MNXR83571

33. Serine acetyltransferase (EC 2.3.1.30)
   Acetyl-CoA + L-serine → O-Acetyl-L-serine + CoA  (cytosol)
   Genes: UOK_RS0105580
   MetaNetX MNXR4808

34. L-Serine Ammonia-Lyase Ec:4.3.1.17
   L-serine → Ammonium + Pyruvate  (cytosol)
   Genes: (UOK_RS0113030 or UOK_RS0101370) and (UOK_RS0113030 or UOK_RS0101370)
   MetaNetX MNXR84190

Subsystem: Methionine and cysteine metabolism